Path2Models BMID000000141382: beta-Alanine metabolism
Organism: Corynebacterium urealyticum (strain ATCC 43042 / DSM 7109)
6 reactions and 10 genes.
The model assigns no subsystems; reactions are grouped by the KEGG pathway of their KEGG reaction, so a group may be only a fragment of its pathway. Arrows are two-way because the pipeline did not curate directions.

1. 4-aminobutanal:NAD+ 1-oxidoreductase (MNXR337_i), EC 1.2.1.-, 1.2.1.19, 1.2.1.3
   H2O + 4-ammoniobutanal + NAD(+) <-> 2 H(+) + NADH(2-) + 4-aminobutanoate  (intracellular)
   Genes: cur_1813

2. 3-aminopropanal:NAD+ oxidoreductase (MNXR938_i), EC 1.2.1.-, 1.2.1.19, 1.2.1.3, 1.2.1.5, 1.2.1.8
   H2O + 3-ammoniopropanal + NAD(+) <-> 2 H(+) + NADH(2-) + beta-alanine zwitterion  (intracellular)
   Genes: cur_1813

3. (R)-Pantoate:beta-alanine ligase (AMP-forming) (MNXR4088_i), EC 6.3.2.1
   H(+) + diphosphate(3-) + AMP + (R)-pantothenate <-> beta-alanine zwitterion + ATP + (R)-pantoate  (intracellular)
   Genes: cur_1693 or MetaCyc_GJ8Y_1742_MONOMER

4. L-aspartate 1-carboxy-lyase (beta-alanine-forming) (MNXR855_i), EC 4.1.1.11, 4.1.1.15
   H(+) + L-aspartate(1-) <-> CO(2) + beta-alanine zwitterion  (intracellular)
   Genes: cur_1692 or MetaCyc_GJ8Y_1741_MONOMER

5. Propanoyl-CoA:(acceptor) 2,3-oxidoreductase (MNXR55842_i), EC 1.3.8.7, 1.3.99.3
   H(+) + propionyl-CoA(4-) + FAD <-> H(+) + FADH2 + acryloyl-CoA(4-)  (intracellular)
   Genes: cur_0606 or cur_1687 or cur_1753

6. 3-Hydroxypropionyl-CoA hydro-lyase (MNXR4458_i), EC 4.2.1.116, 4.2.1.17
   H2O + acryloyl-CoA(4-) <-> 3-hydroxypropanoyl-CoA(4-)  (intracellular)
   Genes: cur_0178 or cur_1548

Genes: cur_1813, cur_0606, cur_1687, cur_1753, cur_0178, cur_1548, cur_1693, MetaCyc_GJ8Y_1742_MONOMER, cur_1692, MetaCyc_GJ8Y_1741_MONOMER